Phenylalanine, tyrosine and tryptophan biosynthesis in Listeria monocytogenes FSL R2-561
Subsystem of Path2Models BMID000000142416, a genome-scale metabolic model of Listeria monocytogenes FSL R2-561. It holds 29 reactions and 21 genes.
The model assigns no subsystems; reactions are grouped by the KEGG pathway of their KEGG reaction, so a group may be only a fragment of its pathway. Arrows are two-way because the pipeline did not curate directions.

1. L-serine hydro-lyase [adding 1-C-(indol-3-yl)glycerol 3-phosphate; L-tryptophan and glyceraldehyde-3-phosphate-forming], EC 4.2.1.20
   H2O + D-glyceraldehyde 3-phosphate + L-tryptophan zwitterion <=> L-serine + (1S,2R)-1-C-(indol-3-yl)glycerol 3-phosphate(2-)  (intracellular)
   Genes: LMKG_00572 or LMKG_00573
   KEGG R02722

2. (1S,2R)-1-C-(indol-3-yl)glycerol 3-phosphate D-glyceraldehyde-3-phosphate-lyase, EC 4.1.2.8, 4.2.1.20
   indole + D-glyceraldehyde 3-phosphate <=> (1S,2R)-1-C-(indol-3-yl)glycerol 3-phosphate(2-)  (intracellular)
   Genes: LMKG_00573
   KEGG R02340

3. 1-(2-Carboxyphenylamino)-1-deoxy-D-ribulose-5-phosphate carboxy-lyase(cyclizing), EC 4.1.1.48
   H(+) + 1-(2-carboxylatophenylamino)-1-deoxy-D-ribulose 5-phosphate(3-) <=> CO(2) + H2O + (1S,2R)-1-C-(indol-3-yl)glycerol 3-phosphate(2-)  (intracellular)
   Genes: LMKG_00570
   KEGG R03508

4. prephenate hydro-lyase (decarboxylating; phenylpyruvate-forming), EC 1.3.1.12, 4.2.1.51, 4.2.1.91
   H(+) + prephenate <=> CO(2) + H2O + keto-phenylpyruvate  (intracellular)
   Genes: LMKG_00675
   KEGG R01373

5. L-arogenate hydro-lyase (decarboxylating; L-phenylalanine-forming), EC 4.2.1.51, 4.2.1.91
   H(+) + L-arogenate(1-) <=> CO(2) + H2O + L-phenylalanine  (intracellular)
   Genes: LMKG_00675
   KEGG R00691

6. Prephenate:NAD+ oxidoreductase(decarboxylating), EC 1.3.1.12, 1.3.1.43, 1.3.1.52
   prephenate + NAD(+) <=> NADH(2-) + CO(2) + 3-(4-hydroxyphenyl)pyruvate  (intracellular)
   Genes: LMKG_00410
   KEGG R01728

7. L-tyrosine:2-oxoglutarate aminotransferase, EC 2.6.1.1, 2.6.1.5, 2.6.1.57, 2.6.1.9
   2-oxoglutarate + L-tyrosine zwitterion <=> 3-(4-hydroxyphenyl)pyruvate + L-glutamate  (intracellular)
   Genes: LMKG_00438 or LMKG_00409
   KEGG R00734

8. Prephenate:NADP+ oxidoreductase(decarboxylating), EC 1.3.1.13, 1.3.1.43
   CO(2) + 3-(4-hydroxyphenyl)pyruvate + NADPH <=> NADP(+) + prephenate  (intracellular)
   Genes: LMKG_00410
   KEGG R01730

9. Shikimate:NADP+ 3-oxidoreductase, EC 1.1.1.25, 1.1.1.282
   H(+) + NADPH + 3-Dehydroshikimate <=> NADP(+) + shikimate  (intracellular)
   Genes: LMKG_00071 or LMKG_00723 or LMKG_01410
   KEGG R02413

10. ATP:shikimate 3-phosphotransferase, EC 2.7.1.71
   H(+) + 3-phosphoshikimate + ADP <=> ATP + shikimate  (intracellular)
   Genes: LMKG_02604
   KEGG R02412

11. Shikimate:pyrroloquinoline-quinone 3-oxidoreductase, EC 1.1.5.8, 1.1.99.25
   3-Dehydroshikimate + pyrroloquinoline quinol(3-) <=> pyrroloquinoline quinone + shikimate  (intracellular)
   Genes: LMKG_00071 or LMKG_00723 or LMKG_01410
   KEGG R02415

12. shikimate:NAD+ 3-oxidoreductase, EC 1.1.1.-, 1.1.1.25, 1.1.1.282
   H(+) + NADH(2-) + 3-Dehydroshikimate <=> shikimate + NAD(+)  (intracellular)
   Genes: LMKG_00071 or LMKG_00723 or LMKG_01410
   KEGG R06847

13. L-phenylalanine:NAD+ oxidoreductase (deaminating), EC 1.4.1.20, 1.4.1.9
   H2O + NAD(+) + L-phenylalanine <=> H(+) + NADH(2-) + NH4(+) + keto-phenylpyruvate  (intracellular)
   Genes: LMKG_00409 or LMKG_00438
   KEGG R00688

14. chorismate pyruvate-lyase (amino-accepting; anthranilate-forming), EC 4.1.3.27
   H(+) + anthranilate + H2O + pyruvate <=> NH4(+) + chorismate(2-)  (intracellular)
   Genes: LMKG_00567 or LMKG_00568
   KEGG R00985

15. 5-O-(1-Carboxyvinyl)-3-phosphoshikimate phosphate-lyase (chorismate-forming), EC 4.2.3.5
   chorismate(2-) + phosphate <=> 5-O-(1-carboxylatovinyl)-3-phosphonatoshikimate  (intracellular)
   Genes: LMKG_00406
   KEGG R01714

16. Phosphoenolpyruvate:3-phosphoshikimate 5-O-(1-carboxyvinyl)-transferase, EC 2.5.1.19
   3-phosphoshikimate + phosphoenolpyruvate <=> 5-O-(1-carboxylatovinyl)-3-phosphonatoshikimate + phosphate  (intracellular)
   Genes: LMKG_00411
   KEGG R03460

17. Chorismate pyruvate-lyase (amino-accepting), EC 4.1.3.27
   H(+) + anthranilate + pyruvate + L-glutamate <=> chorismate(2-) + L-glutamine zwitterion  (intracellular)
   Genes: LMKG_00567 or LMKG_00568
   KEGG R00986

18. Chorismate pyruvatemutase, EC 5.4.99.5
   chorismate(2-) <=> prephenate  (intracellular)
   Genes: LMKG_00408 or LMKG_00602
   KEGG R01715

19. L-Phenylalanine:oxygen oxidoreductase (deaminating), EC 1.4.3.2
   H2O + dioxygen + L-phenylalanine <=> NH4(+) + keto-phenylpyruvate + hydrogen peroxide  (intracellular)
   Genes: LMKG_00409 or LMKG_00438
   KEGG R00689

20. L-Tyrosine:oxygen oxidoreductase (deaminating), EC 1.4.3.2
   H(+) + H2O + dioxygen + L-tyrosine zwitterion <=> H(+) + NH4(+) + 3-(4-hydroxyphenyl)pyruvate + hydrogen peroxide  (intracellular)
   Genes: LMKG_00409 or LMKG_00438
   KEGG R00729

21. L-tyrosine:pyruvate aminotransferase, EC 2.6.1.58
   pyruvate + L-tyrosine zwitterion <=> 3-(4-hydroxyphenyl)pyruvate + L-alanine zwitterion  (intracellular)
   Genes: LMKG_00409 or LMKG_00438
   KEGG R09254

22. L-phenylalanine:pyruvate aminotransferase, EC 2.6.1.58
   pyruvate + L-phenylalanine <=> keto-phenylpyruvate + L-alanine zwitterion  (intracellular)
   Genes: LMKG_00409 or LMKG_00438
   KEGG R00692

23. L-Phenylalanine:2-oxoglutarate aminotransferase, EC 2.6.1.1, 2.6.1.24, 2.6.1.42, 2.6.1.5, 2.6.1.57, 2.6.1.58, 2.6.1.60, 2.6.1.7, 2.6.1.9
   2-oxoglutarate + L-phenylalanine <=> keto-phenylpyruvate + L-glutamate  (intracellular)
   Genes: LMKG_00409 or LMKG_00438
   KEGG R00694

24. L-serine hydro-lyase (adding indole; L-tryptophan-forming), EC 4.2.1.122, 4.2.1.20
   H2O + L-tryptophan zwitterion <=> indole + L-serine  (intracellular)
   Genes: LMKG_00572 or LMKG_00573
   KEGG R00674

25. Phosphoenolpyruvate:D-erythrose-4-phosphate C-(1-carboxyvinyl)transferase (phosphate hydrolysing, 2-carboxy-2-oxoethyl-forming), EC 2.5.1.54, 4.1.2.15
   H2O + D-erythrose 4-phosphate(2-) + phosphoenolpyruvate <=> 7-phospho-2-dehydro-3-deoxy-D-arabino-heptonate + phosphate  (intracellular)
   Genes: LMKG_00602
   KEGG R01826

26. 2-Dehydro-3-deoxy-D-arabino-heptonate 7-phosphate phosphate-lyase (cyclyzing), EC 4.2.3.4, 4.6.1.3
   (-)-3-dehydroquinate + phosphate <=> 7-phospho-2-dehydro-3-deoxy-D-arabino-heptonate  (intracellular)
   Genes: LMKG_00407
   KEGG R03083

27. N-(5-Phospho-D-ribosyl)anthranilate:pyrophosphate phosphoribosyl-transferase, EC 2.4.2.18
   anthranilate + 5-phosphoribosyl diphosphate <=> diphosphate(3-) + N-(5-phosphonato-beta-D-ribosyl)anthranilate  (intracellular)
   Genes: LMKG_00569
   KEGG R01073

28. N-(5-Phospho-beta-D-ribosyl)anthranilate ketol-isomerase, EC 5.3.1.24
   N-(5-phosphonato-beta-D-ribosyl)anthranilate <=> 1-(2-carboxylatophenylamino)-1-deoxy-D-ribulose 5-phosphate(3-)  (intracellular)
   Genes: LMKG_00571
   KEGG R03509

29. 3-Dehydroquinate hydro-lyase, EC 4.2.1.10
   H2O + 3-Dehydroshikimate <=> (-)-3-dehydroquinate  (intracellular)
   Genes: LMKG_01409
   KEGG R03084

Genes: LMKG_00572, LMKG_00573, LMKG_00438, LMKG_00409, LMKG_00602, LMKG_00406, LMKG_00570, LMKG_00571, LMKG_00569, LMKG_00567, LMKG_00568, LMKG_00408, LMKG_00675, LMKG_00410, LMKG_00411, LMKG_02604, LMKG_00071, LMKG_00723, LMKG_01410, LMKG_01409, LMKG_00407